AGORA2 Staphylococcus aureus subsp aureus 21202: Thiamine metabolism
Organism: Staphylococcus aureus subsp aureus 21202
9 reactions and 9 genes.

- Adenylyl-[ThiS protein] + S-sulfanylcysteine-[IscS protein] + Nicotinamide adenine dinucleotide phosphate - reduced <=> AMP + HS-[IscS protein] + Nicotinamide adenine dinucleotide phosphate + Thiocarboxy-[ThiS protein] in the cytosol. tRNA uracil 4-sulfurtransferase, encoded by 904732.3.2278_21.peg.
- ATP + L-cysteine + 1-deoxy-D-xylulose 5-phosphate + L-tyrosine => 4-Hydroxy-benzyl alcohol + 4-Methyl-5-(2-phosphoethyl)-thiazole + L-alanine + AMP + Carbon dioxide + Water + proton + Diphosphate in the cytosol. thiazole phosphate synthesis, encoded by SA21202_RS06415 and unknown genes.
- 2-Methyl-4-amino-5-hydroxymethylpyrimidine diphosphate + 4-Methyl-5-(2-phosphoethyl)-thiazole + proton => Diphosphate + Thiamin monophosphate in the cytosol. thiamine-phosphate diphosphorylase (EC 2.5.1.3), encoded by SA21202_RS12540.
- 2-Methyl-4-amino-5-hydroxymethylpyrimidine diphosphate + 4-Methyl-5-[2-(phosphonooxy)ethyl]-1,3-thiazole-2-carboxylate + 2 proton <=> Carbon dioxide + Diphosphate + Thiamin monophosphate in the cytosol. Thiamine-phosphate diphosphorylase, encoded by 904732.3.1651_5.peg.
- ATP + Thiamin => AMP + proton + Thiamine diphosphate in the cytosol. Thiamin Pyrophosphokinase (Ec 2.7.6.2), encoded by SA21202_RS10305.
- Water + Thiamin => 4-Amino-5-hydroxymethyl-2-methylpyrimidine + 4-Methyl-5-(2-hydroxyethyl)-thiazole + proton in the cytosol. thiaminase (EC 3.5.99.2), encoded by SA21202_RS12555.
- 4-Amino-5-hydroxymethyl-2-methylpyrimidine + ATP => 4-Amino-2-methyl-5-phosphomethylpyrimidine + ADP + proton in the cytosol. hydroxymethylpyrimidine kinase (ATP) (EC 2.7.1.49), encoded by SA21202_RS12550.
- 4-Amino-2-methyl-5-phosphomethylpyrimidine + ATP => 2-Methyl-4-amino-5-hydroxymethylpyrimidine diphosphate + ADP in the cytosol. phosphomethylpyrimidine kinase (EC 2.7.4.7), encoded by 904732.3.1653_18.peg.
- 4-Methyl-5-(2-hydroxyethyl)-thiazole + ATP => 4-Methyl-5-(2-phosphoethyl)-thiazole + ADP + proton in the cytosol. hydroxyethylthiazole kinase (EC 2.7.1.50), encoded by SA21202_RS12545.